One subsystem of AGORA2 Bacillus atrophaeus C89, a genome-scale metabolic model of Bacillus atrophaeus C89, version 2.01: 4 reactions and 6 genes.

- Adenine + 5-Phospho-alpha-D-ribose 1-diphosphate => AMP + Diphosphate in the cytosol. Adenine Phosphoribosyltransferase (EC 2.4.2.7, 2.4.2.8), encoded by UY9_RS01730 or AAHT65_RS20765 [WP_003325297.1].
- Guanine + 5-Phospho-alpha-D-ribose 1-diphosphate => GMP + Diphosphate in the cytosol. Guanine Phosphoribosyltransferase (EC 2.4.2.22, 2.4.2.7, 2.4.2.8), encoded by UY9_RS17395.
- Hypoxanthine + 5-Phospho-alpha-D-ribose 1-diphosphate => IMP + Diphosphate in the cytosol. Hypoxanthine Phosphoribosyltransferase (Hypoxanthine) (EC 2.4.2.8), encoded by UY9_RS17395.
- 5-Phospho-alpha-D-ribose 1-diphosphate + uracil => Diphosphate + UMP in the cytosol. uracil phosphoribosyltransferase (EC 2.4.2.9), encoded by UY9_RS19915 and (upp [WP_003326550.1] or UY9_RS19915 or UY9_RS07905).

Genes: UY9_RS01730, AAHT65_RS20765, UY9_RS17395, UY9_RS19915, upp, UY9_RS07905

Subsystem: Nucleotide salvage pathway